Path2Models BMID000000140412: Galactose metabolism
Organism: Escherichia coli O7:K1 (strain IAI39 / ExPEC)
36 reactions and 57 genes.
The model assigns no subsystems; reactions are grouped by the KEGG pathway of their KEGG reaction, so a group may be only a fragment of its pathway. Arrows are two-way because the pipeline did not curate directions.

1. alpha-D-Glucose 1-phosphate 1,6-phosphomutase (MNXR34277_i), EC 5.4.2.10, 5.4.2.2, 5.4.2.5, 5.4.2.6, 5.4.2.8
   alpha-D-glucose 6-phosphate(2-) <-> alpha-D-glucose 1-phosphate(2-)  (intracellular)
   Genes: ECIAI39_0646 or MetaCyc_GJ8I_670_MONOMER

2. UTP:alpha-D-glucose-1-phosphate uridylyltransferase (MNXR37123_i), EC 2.7.7.9
   H(+) + diphosphate(3-) + UDP-D-glucose(2-) <-> H(+) + UTP (3-) + alpha-D-glucose 1-phosphate(2-)  (intracellular)
   Genes: ECIAI39_0973 or ECIAI39_1571 or MetaCyc_GJ8I_1014_MONOMER or MetaCyc_GJ8I_1636_MONOMER

3. UDP-glucose:alpha-D-galactose-1-phosphate uridylyltransferase (MNXR56013_i), EC 2.7.7.12
   alpha-D-galactose 1-phosphate(2-) + UDP-D-glucose(2-) <-> alpha-D-glucose 1-phosphate(2-) + UDP-alpha-D-galactose  (intracellular)
   Genes: ECIAI39_0726 or MetaCyc_GJ8I_758_MONOMER

4. UDP-glucose 4-epimerase (MNXR55998_i), EC 5.1.3.2
   UDP-D-glucose(2-) <-> UDP-alpha-D-galactose  (intracellular)
   Genes: ECIAI39_0727 or MetaCyc_GJ8I_759_MONOMER

5. UTP:alpha-D-galactose-1-phosphate uridylyltransferase (MNXR55540_i), EC 2.7.7.10
   H(+) + diphosphate(3-) + UDP-alpha-D-galactose <-> H(+) + UTP (3-) + alpha-D-galactose 1-phosphate(2-)  (intracellular)
   Genes: ECIAI39_0726 or MetaCyc_GJ8I_758_MONOMER

6. ATP:D-galactose 1-phosphotransferase (MNXR32659_i), EC 2.7.1.6
   H(+) + alpha-D-galactose 1-phosphate(2-) + ADP <-> ATP + D-galactopyranose  (intracellular)
   Genes: ECIAI39_0725

7. R03634 (MNXR35877_i), EC 3.2.1.22
   raffinose + D-galactopyranose <-> stachyose + H2O  (intracellular)
   Genes: ECIAI39_4543

8. Stachyose fructohydrolase (MNXR59507_i), EC 3.2.1.26
   stachyose + H2O <-> beta-D-fructofuranose + manninotriose  (intracellular)
   Genes: ECIAI39_2966

9. R05549 (MNXR59878_i), EC 3.2.1.22
   melibiose + D-galactopyranose <-> manninotriose + H2O  (intracellular)
   Genes: ECIAI39_4543

10. sucrose glucohydrolase (MNXR55928_i), EC 3.2.1.10, 3.2.1.20, 3.2.1.26, 3.2.1.48
   sucrose + H2O <-> beta-D-fructofuranose + D-glucopyranose  (intracellular)
   Genes: ECIAI39_0279 or ECIAI39_3122

11. Raffinose fructohydrolase (MNXR55876_i), EC 3.2.1.26
   H2O + raffinose <-> melibiose + beta-D-fructofuranose  (intracellular)
   Genes: ECIAI39_2966

12. melibiose galactohydrolase (MNXR31035_i), EC 3.2.1.20, 3.2.1.22
   melibiose + H2O <-> D-glucopyranose + D-galactopyranose  (intracellular)
   Genes: ECIAI39_4543

13. Raffinose galactohydrolase (MNXR32322_i), EC 3.2.1.22
   H2O + raffinose <-> sucrose + D-galactopyranose  (intracellular)
   Genes: ECIAI39_4543

14. Galactosylglycerol galactohydrolase (MNXR31560_i), EC 3.2.1.22
   H2O + 3-beta-D-galactosyl-sn-glycerol <-> alditol + D-galactopyranose  (intracellular)
   Genes: ECIAI39_4543

15. Epimelibiose galactohydrolase (MNXR31168_i), EC 3.2.1.22
   H2O + Epimelibiose <-> D-mannopyranose + D-galactopyranose  (intracellular)
   Genes: ECIAI39_4543

16. Melibiitol galactohydrolase (MNXR55703_i), EC 3.2.1.22
   H2O + 1-O-β-D-glucopyranosyl-D-mannitol <-> D-glucitol + D-galactopyranose  (intracellular)
   Genes: ECIAI39_4543

17. 3-O-alpha-D-Galactosyl-1D-myo-inositol galactohydrolase (MNXR31508_i), EC 3.2.1.22
   H2O + alpha-D-galactosyl-(1->3)-1D-myo-inositol <-> myo-inositol + D-galactopyranose  (intracellular)
   Genes: ECIAI39_4543

18. Lactose galactohydrolase (MNXR35625_i), EC 3.2.1.108, 3.2.1.23
   H2O + lactose <-> D-galactopyranose + alpha-D-glucose  (intracellular)
   Genes: ECIAI39_0334 or ECIAI39_3574 or ECIAI39_3575

19. ATP:alpha-D-glucose 6-phosphotransferase (MNXR14890_i), EC 2.7.1.1, 2.7.1.2
   H(+) + alpha-D-glucose 6-phosphate(2-) + ADP <-> ATP + alpha-D-glucose  (intracellular)
   Genes: ECIAI39_2533

20. alpha-D-Glucose 6-phosphate phosphohydrolase (MNXR14892_i), EC 3.1.3.9
   H2O + alpha-D-glucose 6-phosphate(2-) <-> phosphate + alpha-D-glucose  (intracellular)
   Genes: ECIAI39_2533

21. Galactan galactohydrolase (MNXR59222_i), EC 3.2.1.23
   H2O + galactan <-> galactan + D-galactopyranose  (intracellular)
   Genes: ECIAI39_0334

22. UTP:D-Tagatose 6-phosphate 1-phosphotransferase (MNXR59464_i), EC 2.7.1.11
   2 H(+) + D-tagatose 1,6-bisphosphate + UDP <-> UTP (3-) + D-tagatofuranose 6-phosphate(2-)  (intracellular)
   Genes: ECIAI39_1331 or ECIAI39_3080

23. Galactitol-1-phosphate:NAD oxidoreductase (MNXR2713_i), EC 1.1.1.-, 1.1.1.251
   H(+) + NADH(2-) + D-tagatofuranose 6-phosphate(2-) <-> galactitol 1-phosphate + NAD(+)  (intracellular)
   Genes: ECIAI39_0926

24. Protein-N(pai)-phosphohistidine:sugar N(pai)-phosphotransferase (MNXR16200_i), EC 2.7.1.69
   2 H(+) + galactitol 1-phosphate + Protein histidine <-> galactitol + Protein N(pi)-phospho-L-histidine  (intracellular)
   Genes: ECIAI39_0923 or ECIAI39_0924 or ECIAI39_0925 or ECIAI39_3964 or ECIAI39_3965 or ECIAI39_3966

25. Protein-N(pai)-phosphohistidine:N-Acetyl-D-galactosamine N(pai)-phosphotransferase (MNXR60756_i), EC 2.7.1.69
   2 H(+) + Protein histidine + N-acetyl-D-galactosamine 6-phosphate <-> N-acetyl-D-galactosamine + Protein N(pi)-phospho-L-histidine  (intracellular)
   Genes: ECIAI39_3632 or ECIAI39_3633 or ECIAI39_3634 or ECIAI39_3635

26. Protein-N(pai)-phosphohistidine:D-Galactosamine N(pai)-phosphotransferase (MNXR60757_i), EC 2.7.1.69
   2 H(+) + D-galactosamine 6-phosphate + Protein histidine <-> Protein N(pi)-phospho-L-histidine + D-Chondrosamine  (intracellular)
   Genes: ECIAI39_3635 or ECIAI39_3639 or ECIAI39_3640 or ECIAI39_3641

27. ATP:D-tagatose-6-phosphate 1-phosphotransferase (MNXR4173_i), EC 2.7.1.11, 2.7.1.144, 2.7.1.145, 2.7.1.56
   H(+) + D-tagatose 1,6-bisphosphate + ADP <-> ATP + D-tagatofuranose 6-phosphate(2-)  (intracellular)
   Genes: ECIAI39_1331 or ECIAI39_3080

28. CTP:D-Tagatose 6-phosphate 1-phosphotransferase (MNXR59463_i), EC 2.7.1.11
   2 H(+) + D-tagatose 1,6-bisphosphate + CDP <-> CTP(3-) + D-tagatofuranose 6-phosphate(2-)  (intracellular)
   Genes: ECIAI39_1331 or ECIAI39_3080

29. ITP:D-Tagatose 6-phosphate 1-phosphotransferase (MNXR59465_i), EC 2.7.1.11
   2 H(+) + D-tagatose 1,6-bisphosphate + IDP <-> ITP(3-) + D-tagatofuranose 6-phosphate(2-)  (intracellular)
   Genes: ECIAI39_1331 or ECIAI39_3080

30. R08365 (MNXR60755_i), EC 3.5.99.-, 5.3.1.-
   H(+) + H2O + D-galactosamine 6-phosphate <-> H(+) + NH4(+) + D-tagatofuranose 6-phosphate(2-)  (intracellular)
   Genes: ECIAI39_3642

31. UDP-D-galactopyranose furanomutase (MNXR55999_i), EC 5.4.99.9
   UDP-alpha-D-galactose <-> UDP-alpha-D-galactofuranose  (intracellular)

32. D-tagatose 1,6-bisphosphate D-glyceraldehyde-3-phosphate-lyase (glycerone-phosphate-forming) (MNXR5031_i), EC 4.1.2.40
   D-tagatose 1,6-bisphosphate <-> D-glyceraldehyde 3-phosphate + glycerone phosphate  (intracellular)
   Genes: ECIAI39_0921 or ECIAI39_0922 or ECIAI39_3631 or ECIAI39_3638 or ECIAI39_3754 or MetaCyc_GJ8I_3895_MONOMER or MetaCyc_GJ8I_958_MONOMER or MetaCyc_GJ8I_959_MONOMER or MetaCyc_GJ8I_3769_MONOMER or MetaCyc_GJ8I_3776_MONOMER

33. 2-dehydro-3-deoxy-D-galactonate-6-phosphate D-glyceraldehyde-3-phosphate-lyase (pyruvate-forming) (MNXR33277_i), EC 4.1.2.21
   pyruvate + D-glyceraldehyde 3-phosphate <-> 6-phosphonato-2-dehydro-3-deoxy-D-galactate(3-)  (intracellular)
   Genes: ECIAI39_4295 or MetaCyc_GJ8I_4444_MONOMER

34. ATP:2-dehydro-3-deoxy-galactonokinase (MNXR33792_i), EC 2.7.1.58
   H(+) + ADP + 6-phosphonato-2-dehydro-3-deoxy-D-galactate(3-) <-> 2-dehydro-3-deoxy-D-galactonate + ATP  (intracellular)
   Genes: ECIAI39_3165 or ECIAI39_4296 or MetaCyc_GJ8I_4445_MONOMER

35. D-Galactonate hydro-lyase (MNXR2500_i), EC 4.2.1.6
   D-galactonate <-> 2-dehydro-3-deoxy-D-galactonate + H2O  (intracellular)
   Genes: ECIAI39_4294 or MetaCyc_GJ8I_2445_MONOMER or MetaCyc_GJ8I_4443_MONOMER

36. N-acetyl-D-galactosamine 6-phosphate amidohydrolase (MNXR59797_i), EC 3.5.1.25
   H2O + N-acetyl-D-galactosamine 6-phosphate <-> acetate + D-galactosamine 6-phosphate  (intracellular)
   Genes: ECIAI39_3636 or MetaCyc_GJ8I_658_MONOMER or MetaCyc_GJ8I_3774_MONOMER

Genes: ECIAI39_0646, MetaCyc_GJ8I_670_MONOMER, ECIAI39_2533, ECIAI39_0973, ECIAI39_1571, MetaCyc_GJ8I_1014_MONOMER, MetaCyc_GJ8I_1636_MONOMER, ECIAI39_0926, ECIAI39_0923, ECIAI39_0924, ECIAI39_0925, ECIAI39_3964, ECIAI39_3965, ECIAI39_3966, ECIAI39_4543, ECIAI39_1331, ECIAI39_3080, ECIAI39_0921, ECIAI39_0922, ECIAI39_3631, ECIAI39_3638, ECIAI39_3754, MetaCyc_GJ8I_3895_MONOMER, MetaCyc_GJ8I_958_MONOMER, MetaCyc_GJ8I_959_MONOMER, MetaCyc_GJ8I_3769_MONOMER, MetaCyc_GJ8I_3776_MONOMER, ECIAI39_4295, MetaCyc_GJ8I_4444_MONOMER, ECIAI39_2966, ECIAI39_0279, ECIAI39_3122, ECIAI39_0334, ECIAI39_3574, ECIAI39_3575, ECIAI39_0727, MetaCyc_GJ8I_759_MONOMER, ECIAI39_0726, MetaCyc_GJ8I_758_MONOMER, ECIAI39_0725, ECIAI39_3165, ECIAI39_4296, MetaCyc_GJ8I_4445_MONOMER, ECIAI39_4294, MetaCyc_GJ8I_2445_MONOMER, MetaCyc_GJ8I_4443_MONOMER, ECIAI39_3632, ECIAI39_3633, ECIAI39_3634, ECIAI39_3635, ECIAI39_3636, MetaCyc_GJ8I_658_MONOMER, MetaCyc_GJ8I_3774_MONOMER, ECIAI39_3642, ECIAI39_3639, ECIAI39_3640, ECIAI39_3641